One subsystem of Path2Models BMID000000140834, a genome-scale metabolic model of Synechococcus sp. (strain ATCC 27264 / PCC 7002 / PR-6): 15 reactions and 14 genes.
The model assigns no subsystems; reactions are grouped by the KEGG pathway of their KEGG reaction, so a group may be only a fragment of its pathway. Arrows are two-way because the pipeline did not curate directions.

1. 6-phospho-D-gluconate:NADP+ 2-oxidoreductase (decarboxylating), EC 1.1.1.-, 1.1.1.44
   CO(2) + D-ribulose 5-phosphate(2-) + NADPH <-> 6-phosphonatooxy-D-gluconate + NADP(+)  (intracellular)
   Genes: SYNPCC7002_A0221

2. D-glucose-6-phosphate:NADP+ 1-oxidoreductase, EC 1.1.1.49
   H(+) + 6-O-phosphono-D-glucono-1,5-lactone + NADPH <-> NADP(+) + beta-D-glucose 6-phosphate(2-)  (intracellular)
   Genes: SYNPCC7002_A1459

3. Isocitrate:NADP+ oxidoreductase (decarboxylating), EC 1.1.1.42
   CO(2) + 2-oxoglutarate + NADPH <-> NADP(+) + isocitrate(3-)  (intracellular)
   Genes: SYNPCC7002_A0838

4. S-adenosylmethioninamine:spermidine 3-aminopropyltransferase, EC 2.5.1.16, 2.5.1.22
   H(+) + 5'-S-methyl-5'-thioadenosine + spermine(4+) <-> spermidine(3+) + S-adenosylmethioninaminium  (intracellular)
   Genes: SYNPCC7002_A2283

5. S-adenosylmethioninamine:putrescine 3-aminopropyltransferase, EC 2.5.1.16
   H(+) + spermidine(3+) + 5'-S-methyl-5'-thioadenosine <-> putrescine + S-adenosylmethioninaminium  (intracellular)
   Genes: SYNPCC7002_A2283

6. S-adenosylmethioninamine:cadaverine 3-aminopropyltransferase, EC 2.5.1.16
   H(+) + 5'-S-methyl-5'-thioadenosine + aminopropylcadaverine <-> S-adenosylmethioninaminium + cadaverine  (intracellular)
   Genes: SYNPCC7002_A2283

7. (5-Glutamyl)-peptide:amino-acid 5-glutamyltransferase, EC 2.3.2.2
   H2O + R-S-Glutathione <-> H(+) + R-S-Cysteinylglycine + L-glutamate  (intracellular)
   Genes: SYNPCC7002_G0134

8. R04951, EC 3.4.11.1, 3.4.11.2, 3.4.11.23, 3.4.13.-
   H2O + R-S-Cysteinylglycine <-> S-alkyl-L-cysteine + glycine  (intracellular)
   Genes: SYNPCC7002_A0435 or SYNPCC7002_A2460

9. gamma-L-glutamyl-L-cysteine:glycine ligase (ADP-forming), EC 6.3.2.3
   H(+) + glutathione + ADP + phosphate <-> glycine + ATP + L-gamma-glutamyl-L-cysteinate(1-)  (intracellular)
   Genes: SYNPCC7002_A1147

10. L-cysteinylglycine dipeptidase, EC 3.4.11.1, 3.4.11.2, 3.4.11.23, 3.4.13.-, 3.4.13.18, 3.4.13.3
   H2O + L-cysteinylglycine <-> glycine + L-cysteine zwitterion  (intracellular)
   Genes: SYNPCC7002_A0435 or SYNPCC7002_A2460

11. glutathione gamma-glutamylaminopeptidase, EC 2.3.2.2, 3.4.11.4, 3.4.19.13
   H2O + glutathione <-> L-cysteinylglycine + L-glutamate  (intracellular)
   Genes: SYNPCC7002_G0134

12. glutathione:L-amino-acid 5-glutamyltransferase, EC 2.3.2.2
   H(+) + an L-amino acid + glutathione <-> 5-L-glutamyl amino acid + L-cysteinylglycine  (intracellular)
   Genes: SYNPCC7002_G0134

13. 5-oxo-L-proline amidohydrolase (ATP-hydrolysing), EC 3.5.2.9
   2 H2O + ATP + 5-oxo-L-prolinate <-> H(+) + ADP + L-glutamate + phosphate  (intracellular)
   Genes: SYNPCC7002_A2513

14. RX:glutathione R-transferase, EC 2.5.1.18
   hexyl group + R-S-Glutathione <-> glutathione + RX  (intracellular)
   Genes: SYNPCC7002_A0118 or SYNPCC7002_A2737 or SYNPCC7002_A2778

15. glutathione:hydrogen-peroxide oxidoreductase, EC 1.11.1.9
   hydrogen peroxide + 2 glutathione <-> glutathione disulfide(2-) + 2 H2O  (intracellular)
   Genes: SYNPCC7002_A0117 or SYNPCC7002_A0970

Subsystem: Glutathione metabolism